# Metabolic pathways - Blastococcus saxobsidens (part 3 of 8)
KEGG pathway bsd01100
Organism: Blastococcus saxobsidens (Prokaryotes > Bacteria > Actinomycetota > Blastococcus)
Derived from the reference map by orthology, which does not show that the pathway is active here.

dTDP-L-Rha biosynthesis, Glc-1P => dTDP-L-Rha (module M00793, complete in this genome):
2) dTDP-glucose <=> dTDP-4-oxo-6-deoxy-D-glucose. dTDP-glucose <=> dTDP-4-oxo-6-deoxy-D-glucose + H2O (R06513, EC 4.2.1.46). Catalysed by dTDP-glucose 4,6-dehydratase: BLASA_0379, BLASA_0453, rfbB (BLASA_4117).
3) dTDP-4-oxo-6-deoxy-D-glucose <=> dTDP-4-dehydro-beta-L-rhamnose (R06514, EC 5.1.3.13). Catalysed by dTDP-4-dehydrorhamnose 3,5-epimerase: rfbC (BLASA_0400), strM (BLASA_4124).
4) dTDP-4-dehydro-beta-L-rhamnose <=> dTDP-L-rhamnose. dTDP-L-rhamnose + NADP+ <=> dTDP-4-dehydro-beta-L-rhamnose + NADPH + H+ (R02777, EC 1.1.1.133). Catalysed by dTDP-4-dehydrorhamnose reductase: rmlD (BLASA_4116).

Lipoic acid biosynthesis, plants and bacteria, octanoyl-ACP => dihydrolipoyl-E2/H (module M00881, complete in this genome):
1) Octanoyl-[acp] <=> [Lipoyl-carrier protein E2]-N6-octanoyl-L-lysine. Octanoyl-[acp] + Lipoyl-carrier protein E2 <=> [Lipoyl-carrier protein E2]-N6-octanoyl-L-lysine + Acyl-carrier protein (R12427, EC 2.3.1.181). Catalysed by lipoyl(octanoyl) transferase: lipB (BLASA_2084).
2) [Lipoyl-carrier protein E2]-N6-octanoyl-L-lysine <=> Enzyme N6-(dihydrolipoyl)lysine. [Lipoyl-carrier protein E2]-N6-octanoyl-L-lysine + [Fe-S] cluster scaffold protein carrying a [4Fe-4S]2+ cluster + 2 S-Adenosyl-L-methionine + 2 Reduced [2Fe-2S] ferredoxin + 8 H+ <=> Enzyme N6-(dihydrolipoyl)lysine + [Fe-S] cluster scaffold protein + 2 Hydrogen sulfide + 4 Fe2+ + 2 L-Methionine + 2 5'-Deoxyadenosine + 2 Oxidized [2Fe-2S] ferredoxin (R12423, EC 2.8.1.8). Catalysed by lipoyl synthase: lipA (BLASA_2079).
3) From the substrate of step 1: Octanoyl-[acp] <=> [Glycine cleavage system H]-N6-octanoyl-L-lysine. Octanoyl-[acp] + Glycine cleavage system H <=> [Glycine cleavage system H]-N6-octanoyl-L-lysine + Acyl-carrier protein (R12428, EC 2.3.1.181). Catalysed by lipoyl(octanoyl) transferase: lipB.
4) [Glycine cleavage system H]-N6-octanoyl-L-lysine <=> Dihydrolipoylprotein. [Glycine cleavage system H]-N6-octanoyl-L-lysine + [Fe-S] cluster scaffold protein carrying a [4Fe-4S]2+ cluster + 2 S-Adenosyl-L-methionine + 2 Reduced [2Fe-2S] ferredoxin + 8 H+ <=> Dihydrolipoylprotein + [Fe-S] cluster scaffold protein + 2 Hydrogen sulfide + 4 Fe2+ + 2 L-Methionine + 2 5'-Deoxyadenosine + 2 Oxidized [2Fe-2S] ferredoxin (R12424, EC 2.8.1.8). Catalysed by lipoyl synthase: lipA.

Serine biosynthesis, glycerate-3P => serine (module M00020, complete in this genome):
1) 3-Phospho-D-glycerate <=> 3-Phosphonooxypyruvate. 3-Phospho-D-glycerate + NAD+ <=> 3-Phosphonooxypyruvate + NADH + H+ (R01513, EC 1.1.1.95). Catalysed by D-3-phosphoglycerate dehydrogenase / 2-oxoglutarate reductase: serA (BLASA_2804), serA2 (BLASA_3845).
2) 3-Phosphonooxypyruvate <=> O-Phospho-L-serine. O-Phospho-L-serine + 2-Oxoglutarate <=> 3-Phosphonooxypyruvate + L-Glutamate (R04173, EC 2.6.1.52). Catalysed by phosphoserine aminotransferase: serC (BLASA_0670).
3) O-Phospho-L-serine <=> L-Serine. O-Phospho-L-serine + H2O <=> L-Serine + Orthophosphate (R00582, EC 3.1.3.3). Catalysed by phosphoserine phosphatase: serB (BLASA_1160).

C10-C20 isoprenoid biosynthesis, bacteria (module M00364, complete in this genome):
1) Dimethylallyl diphosphate + Isopentenyl diphosphate <=> Geranyl diphosphate. Dimethylallyl diphosphate + Isopentenyl diphosphate <=> Diphosphate + Geranyl diphosphate (R01658, EC 2.5.1.1). Catalysed by geranylgeranyl diphosphate synthase, type I: ispA (BLASA_0212), idsA (BLASA_2154).
2) Geranyl diphosphate + Isopentenyl diphosphate <=> trans,trans-Farnesyl diphosphate. Geranyl diphosphate + Isopentenyl diphosphate <=> Diphosphate + trans,trans-Farnesyl diphosphate (R02003, EC 2.5.1.10). Catalysed by geranylgeranyl diphosphate synthase, type I: ispA, idsA.
3) trans,trans-Farnesyl diphosphate + Isopentenyl diphosphate <=> Geranylgeranyl diphosphate. trans,trans-Farnesyl diphosphate + Isopentenyl diphosphate <=> Diphosphate + Geranylgeranyl diphosphate (R02061, EC 2.5.1.29). Catalysed by geranylgeranyl diphosphate synthase, type I: ispA, idsA.

Proline biosynthesis, glutamate => proline (module M00015, complete in this genome):
1) L-Glutamate <=> L-Glutamyl 5-phosphate. ATP + L-Glutamate <=> ADP + L-Glutamyl 5-phosphate (R00239, EC 2.7.2.11). Catalysed by glutamate 5-kinase: proB (BLASA_1553).
2) L-Glutamyl 5-phosphate <=> L-Glutamate 5-semialdehyde. L-Glutamate 5-semialdehyde + Orthophosphate + NADP+ <=> L-Glutamyl 5-phosphate + NADPH + H+ (R03313, EC 1.2.1.41). Catalysed by glutamate-5-semialdehyde dehydrogenase: proA (BLASA_1559).
3) L-Glutamate 5-semialdehyde <=> (S)-1-Pyrroline-5-carboxylate. L-Glutamate 5-semialdehyde <=> (S)-1-Pyrroline-5-carboxylate + H2O (R03314). Non-enzymatic.
4) (S)-1-Pyrroline-5-carboxylate <=> L-Proline. L-Proline + NADP+ <=> (S)-1-Pyrroline-5-carboxylate + NADPH + H+ (R01251, EC 1.5.1.2). Catalysed by pyrroline-5-carboxylate reductase: proC (BLASA_4489).

Propanoyl-CoA metabolism, propanoyl-CoA => succinyl-CoA (module M00741, complete in this genome):
1) Propanoyl-CoA <=> (S)-Methylmalonyl-CoA. ATP + Propanoyl-CoA + HCO3- <=> ADP + Orthophosphate + (S)-Methylmalonyl-CoA (R01859, EC 6.4.1.3). Catalysed by acetyl-CoA/propionyl-CoA/long-chain acyl-CoA carboxylase, biotin carboxylase, biotin carboxyl carrier protein: bccA; acetyl-CoA/propionyl-CoA carboxylase carboxyl transferase subunit: pccB; propionyl-CoA/long-chain acyl-CoA carboxylase carboxyl transferase subunit: pccB2 (BLASA_4149); acyl-CoA carboxylase epsilon subunit: BLASA_4150.
2) (S)-Methylmalonyl-CoA <=> (R)-Methylmalonyl-CoA. (R)-Methylmalonyl-CoA <=> (S)-Methylmalonyl-CoA (R02765, EC 5.1.99.1). Catalysed by methylmalonyl-CoA/ethylmalonyl-CoA epimerase: mce (BLASA_3897).
3) (R)-Methylmalonyl-CoA <=> Succinyl-CoA (R00833, EC 5.4.99.2). Catalysed by methylmalonyl-CoA mutase: mutB2 (BLASA_4172), mutA (BLASA_4173); methylmalonyl-CoA mutase, N-terminal domain: mutA2 (BLASA_4349); methylmalonyl-CoA mutase, C-terminal domain: mutB3 (BLASA_4348).

Pyruvate oxidation, pyruvate => acetyl-CoA (module M00307, complete in this genome):
1) Pyruvate + Thiamin diphosphate => 2-(alpha-Hydroxyethyl)thiamine diphosphate. Pyruvate + Thiamin diphosphate <=> 2-(alpha-Hydroxyethyl)thiamine diphosphate + CO2 (R00014, EC 1.2.4.1, 2.2.1.6). Catalysed by pyruvate dehydrogenase E1 component: aceE (BLASA_1978); acetolactate synthase I/II/III large subunit: BLASA_0438, BLASA_0992, ilvI; acetolactate synthase I/III small subunit: ilvH.
2) 2-(alpha-Hydroxyethyl)thiamine diphosphate + Enzyme N6-(lipoyl)lysine <=> [Dihydrolipoyllysine-residue acetyltransferase] S-acetyldihydrolipoyllysine + Thiamin diphosphate (R03270, EC 1.2.4.1). Catalysed by pyruvate dehydrogenase E1 component: aceE.
3) [Dihydrolipoyllysine-residue acetyltransferase] S-acetyldihydrolipoyllysine => Acetyl-CoA + Enzyme N6-(dihydrolipoyl)lysine. Acetyl-CoA + Enzyme N6-(dihydrolipoyl)lysine <=> CoA + [Dihydrolipoyllysine-residue acetyltransferase] S-acetyldihydrolipoyllysine (R02569, EC 2.3.1.12). Catalysed by pyruvate dehydrogenase E2 component (dihydrolipoyllysine-residue acetyltransferase): sucB (BLASA_2088).
- Alternative to steps 1-3: Pyruvate <=> Acetyl-CoA. Pyruvate + CoA + NAD+ <=> Acetyl-CoA + CO2 + NADH + H+ (R00209, EC 1.2.1.104). Catalysed by pyruvate dehydrogenase E1 component: aceE; dihydrolipoyl dehydrogenase: bfmBC; pyruvate dehydrogenase E2 component (dihydrolipoyllysine-residue acetyltransferase): sucB. Alternatively: 2 Reduced ferredoxin + Acetyl-CoA + CO2 + 2 H+ <=> 2 Oxidized ferredoxin + Pyruvate + CoA (R01196, EC 1.2.7.11). Catalysed by 2-oxoglutarate/2-oxoacid ferredoxin oxidoreductase subunit alpha: korA; 2-oxoglutarate/2-oxoacid ferredoxin oxidoreductase subunit beta: korB.
4) Enzyme N6-(dihydrolipoyl)lysine <=> Enzyme N6-(lipoyl)lysine. Reaction R07618 (bfmBC), as in step 6 of module M00009.

Phosphatidylethanolamine (PE) biosynthesis, PA => PS => PE (module M00093, complete in this genome):
1) Phosphatidate <=> CDP-diacylglycerol. CTP + Phosphatidate <=> Diphosphate + CDP-diacylglycerol (R01799, EC 2.7.7.41). Catalysed by phosphatidate cytidylyltransferase: cdsA (BLASA_3764).
2) CDP-diacylglycerol <=> Phosphatidylserine. CDP-diacylglycerol + L-Serine <=> CMP + Phosphatidylserine (R01800, EC 2.7.8.8). Catalysed by CDP-diacylglycerol---serine O-phosphatidyltransferase: pssA (BLASA_3994).
3) Phosphatidylserine <=> Phosphatidylethanolamine. Phosphatidylserine <=> Phosphatidylethanolamine + CO2 (R02055, EC 4.1.1.65). Catalysed by phosphatidylserine decarboxylase: psd (BLASA_3993).

Arginine biosynthesis, ornithine => arginine (module M00844, complete in this genome):
1) Carbamoyl phosphate + L-Ornithine <=> L-Citrulline. Carbamoyl phosphate + L-Ornithine <=> Orthophosphate + L-Citrulline (R01398, EC 2.1.3.3). Catalysed by ornithine carbamoyltransferase: argF (BLASA_2447).
2) L-Citrulline + L-Aspartate <=> N-(L-Arginino)succinate. ATP + L-Citrulline + L-Aspartate <=> AMP + Diphosphate + N-(L-Arginino)succinate (R01954, EC 6.3.4.5). Catalysed by argininosuccinate synthase: argG (BLASA_3111).
3) N-(L-Arginino)succinate <=> L-Arginine + Fumarate. N-(L-Arginino)succinate <=> Fumarate + L-Arginine (R01086, EC 4.3.2.1). Catalysed by argininosuccinate lyase: argH (BLASA_2449).

GDP-Man biosynthesis, Fru-6P => GDP-Man (module M01000, complete in this genome):
1) D-Fructose 6-phosphate <=> D-Mannose 6-phosphate. D-Mannose 6-phosphate <=> D-Fructose 6-phosphate (R00772, EC 5.3.1.8). Catalysed by mannose-6-phosphate isomerase: manA (BLASA_4107).
2) D-Mannose 6-phosphate <=> D-Mannose 1-phosphate (R01818, EC 5.4.2.8). Catalysed by phosphomannomutase: manB (BLASA_4111), BLASA_4178.
3) D-Mannose 1-phosphate <=> GDP-mannose. GTP + D-Mannose 1-phosphate <=> Diphosphate + GDP-mannose (R00885, EC 2.7.7.13). Catalysed by mannose-1-phosphate guanylyltransferase: manC (BLASA_4127).

Proline degradation, proline => glutamate (module M00970, complete in this genome):
1) L-Proline <=> (S)-1-Pyrroline-5-carboxylate. L-Proline + Quinone <=> (S)-1-Pyrroline-5-carboxylate + Hydroquinone (R01253, EC 1.5.5.2). Catalysed by proline dehydrogenase: BLASA_1200.
2) (S)-1-Pyrroline-5-carboxylate <=> L-Glutamate 5-semialdehyde. L-Glutamate 5-semialdehyde <=> (S)-1-Pyrroline-5-carboxylate + H2O (R03314). Non-enzymatic.
3) L-Glutamate 5-semialdehyde <=> L-Glutamate. L-Glutamate 5-semialdehyde + NADP+ + H2O <=> L-Glutamate + NADPH + H+ (R13148, EC 1.2.1.88). Catalysed by 1-pyrroline-5-carboxylate dehydrogenase: BLASA_1201.

UDP-Galf biosynthesis, UDP-Glc => UDP-Galf (module M01004, complete in this genome):
1) UDP-glucose <=> UDP-alpha-D-galactose (R00291, EC 5.1.3.2). Catalysed by UDP-glucose 4-epimerase: galE (BLASA_4205), galE2 (BLASA_4485).
2) UDP-alpha-D-galactose <=> UDP-alpha-D-galactofuranose (R00505, EC 5.4.99.9). Catalysed by UDP-galactopyranose mutase: rfbD (BLASA_4123).

Reductive citrate cycle (Arnon-Buchanan cycle) (module M00173, partly present):
1) Acetyl-CoA <=> Pyruvate. Reaction R01196 (korA, korB), as in the alternative to steps 1-3 of module M00307.
2) Pyruvate <=> Phosphoenolpyruvate. ATP + Pyruvate + H2O <=> AMP + Phosphoenolpyruvate + Orthophosphate (R00199, EC 2.7.9.2). Catalysed by pyruvate, water dikinase: BLASA_1289, ppsA (BLASA_1290). Alternatively: ATP + Pyruvate + Orthophosphate <=> AMP + Phosphoenolpyruvate + Diphosphate (R00206, EC 2.7.9.1). Catalysed by pyruvate, orthophosphate dikinase: ppdK (BLASA_1622).
3) Phosphoenolpyruvate <=> Oxaloacetate. Orthophosphate + Oxaloacetate <=> H2O + Phosphoenolpyruvate + CO2 (R00345, EC 4.1.1.31). Catalysed by phosphoenolpyruvate carboxylase: ppc (BLASA_0679).
4) Oxaloacetate <=> (S)-Malate. Reaction R00342 (mdh), as in step 10 of module M00009.
5) (S)-Malate <=> Fumarate. Reaction R01082 (fumC), as in step 9 of module M00009.
6) Fumarate <=> Succinate. Reaction R02164 (sdhA, sdhB, sdhC), as in step 8 of module M00009.
7) Succinate <=> Succinyl-CoA. Reaction R00405 (sucD2, sucD3, BLASA_3413, sucC), as in step 7 of module M00009.
8) Succinyl-CoA <=> 2-Oxoglutarate. Reaction R01197 (korA, korB), as in the alternative to steps 4-5 of module M00009.
9) 2-Oxoglutarate <=> Isocitrate. Reaction R00267 (icd), as in step 3 of module M00009.
10) Isocitrate <=> cis-Aconitate. Reaction R01900 (acnA), as in step 2 of module M00009.
11) cis-Aconitate <=> Citrate. Reaction R01325 (acnA), as in step 2 of module M00009.
12) Citrate <=> (3S)-Citryl-CoA. Reaction R01322. No gene is listed for this step.
13) (3S)-Citryl-CoA <=> Oxaloacetate + Acetyl-CoA. Reaction R00354. No gene is listed for this step.

Tetrahydrofolate biosynthesis, GTP => THF (module M00126, partly present):
1) GTP <=> Formamidopyrimidine nucleoside triphosphate. GTP + H2O <=> Formamidopyrimidine nucleoside triphosphate (R00428, EC 3.5.4.16). Catalysed by GTP cyclohydrolase IA: folE (BLASA_0577).
2) Formamidopyrimidine nucleoside triphosphate <=> 2,5-Diaminopyrimidine nucleoside triphosphate. Formamidopyrimidine nucleoside triphosphate + H2O <=> 2,5-Diaminopyrimidine nucleoside triphosphate + Formate (R05046, EC 3.5.4.16). Catalysed by GTP cyclohydrolase IA: folE.
3) 2,5-Diaminopyrimidine nucleoside triphosphate <=> 2,5-Diamino-6-(5'-triphosphoryl-3',4'-trihydroxy-2'-oxopentyl)-amino-4-oxopyrimidine (R05048, EC 3.5.4.16). Catalysed by GTP cyclohydrolase IA: folE.
4) 2,5-Diamino-6-(5'-triphosphoryl-3',4'-trihydroxy-2'-oxopentyl)-amino-4-oxopyrimidine <=> 7,8-Dihydroneopterin 3'-triphosphate. 7,8-Dihydroneopterin 3'-triphosphate + H2O <=> 2,5-Diamino-6-(5'-triphosphoryl-3',4'-trihydroxy-2'-oxopentyl)-amino-4-oxopyrimidine (R04639, EC 3.5.4.16). Catalysed by GTP cyclohydrolase IA: folE.
5) 7,8-Dihydroneopterin 3'-triphosphate <=> Dihydroneopterin phosphate. Reaction R04638. No gene is listed for this step.
6) Dihydroneopterin phosphate <=> 7,8-Dihydroneopterin. Reaction R04621. No gene is listed for this step.
7) 7,8-Dihydroneopterin <=> 6-(Hydroxymethyl)-7,8-dihydropterin. 7,8-Dihydroneopterin <=> Glycolaldehyde + 6-(Hydroxymethyl)-7,8-dihydropterin (R03504, EC 4.1.2.25). Catalysed by 7,8-dihydroneopterin aldolase/epimerase/oxygenase: folB (BLASA_0579).
8) 6-(Hydroxymethyl)-7,8-dihydropterin <=> 6-Hydroxymethyl-7,8-dihydropterin diphosphate. ATP + 6-(Hydroxymethyl)-7,8-dihydropterin <=> AMP + 6-Hydroxymethyl-7,8-dihydropterin diphosphate (R03503, EC 2.7.6.3). Catalysed by 2-amino-4-hydroxy-6-hydroxymethyldihydropteridine diphosphokinase: folK (BLASA_0580).
9) From the product of step 7: 6-(Hydroxymethyl)-7,8-dihydropterin <=> Dihydropteroate. 6-(Hydroxymethyl)-7,8-dihydropterin + 4-Aminobenzoate <=> Dihydropteroate + H2O (R03066, EC 2.5.1.15). Catalysed by dihydropteroate synthase: folP2 (BLASA_0578), folP3 (BLASA_2589), BLASA_2892.
10) From the product of step 8: 6-Hydroxymethyl-7,8-dihydropterin diphosphate <=> Dihydropteroate. 6-Hydroxymethyl-7,8-dihydropterin diphosphate + 4-Aminobenzoate <=> Diphosphate + Dihydropteroate (R03067, EC 2.5.1.15). Catalysed by dihydropteroate synthase: folP2, folP3, BLASA_2892.
11) Dihydropteroate <=> Dihydrofolate. ATP + Dihydropteroate + L-Glutamate <=> ADP + Orthophosphate + Dihydrofolate (R02237, EC 6.3.2.12, 6.3.2.17). Catalysed by dihydrofolate synthase / folylpolyglutamate synthase: folC (BLASA_1540).
12) Dihydrofolate <=> Tetrahydrofolate. Tetrahydrofolate + NAD+ <=> Dihydrofolate + NADH + H+ (R00936, EC 1.5.1.3). Catalysed by dihydrofolate reductase: folA (BLASA_3703). Alternatively: Tetrahydrofolate + NADP+ <=> Dihydrofolate + NADPH + H+ (R00939, EC 1.5.1.3). Catalysed by dihydrofolate reductase: folA.

Cobalamin biosynthesis, anaerobic, uroporphyrinogen III => sirohydrochlorin => cobyrinate a,c-diamide (module M00924, partly present):
1) Uroporphyrinogen III <=> Precorrin 2. Reaction R03194 (BLASA_0532, cobA, hemD), as in step 6 of module M00846.
2) Precorrin 2 <=> Sirohydrochlorin. Reaction R03947 (BLASA_0532, cobA), as in step 7 of module M00846.
3) Sirohydrochlorin <=> Cobalt-sirohydrochlorin. Reaction R05807. No gene is listed for this step.
4) Cobalt-sirohydrochlorin <=> Cobalt-factor III. Cobalt-sirohydrochlorin + S-Adenosyl-L-methionine <=> Cobalt-factor III + S-Adenosyl-L-homocysteine (R05808, EC 2.1.1.151). Catalysed by precorrin-2 C20-methyltransferase / precorrin-3B C17-methyltransferase: cobIJ (BLASA_1262).
5) Cobalt-factor III <=> Cobalt-precorrin 4. Reaction R11580. No gene is listed for this step.
6) Cobalt-precorrin 4 <=> Cobalt-precorrin 5A. Cobalt-precorrin 4 + S-Adenosyl-L-methionine <=> Cobalt-precorrin 5A + S-Adenosyl-L-homocysteine (R05810, EC 2.1.1.271). Catalysed by precorrin-4/cobalt-precorrin-4 C11-methyltransferase: cobM (BLASA_1258).
7) Cobalt-precorrin 5A <=> Cobalt-precorrin 5B. Cobalt-precorrin 5A + H2O <=> Cobalt-precorrin 5B + Acetaldehyde (R07772, EC 3.7.1.12). Catalysed by cobalt-precorrin 5A hydrolase: cbiG (BLASA_1249).
8) Cobalt-precorrin 5B <=> Cobalt-precorrin 6. Cobalt-precorrin 5B + S-Adenosyl-L-methionine <=> Cobalt-precorrin 6 + S-Adenosyl-L-homocysteine (R07773, EC 2.1.1.195). Catalysed by cobalt-precorrin-5B (C1)-methyltransferase: cbiD (BLASA_1259).
9) Cobalt-precorrin 6 <=> Cobalt-dihydro-precorrin 6. Cobalt-precorrin 6 + NADH + H+ <=> Cobalt-dihydro-precorrin 6 + NAD+ (R05812, EC 1.3.1.106). Catalysed by precorrin-6A/cobalt-precorrin-6A reductase: cobK (BLASA_1260).
10) Cobalt-dihydro-precorrin 6 <=> Cobalt-precorrin 7. Cobalt-dihydro-precorrin 6 + S-Adenosyl-L-methionine <=> Cobalt-precorrin 7 + S-Adenosyl-L-homocysteine + CO2 (R07774, EC 2.1.1.196). Catalysed by precorrin-6B C5,15-methyltransferase / cobalt-precorrin-6B C5,C15-methyltransferase: cobL (BLASA_1257).
11) Cobalt-precorrin 7 <=> Cobalt-precorrin 8. Cobalt-precorrin 7 + S-Adenosyl-L-methionine <=> Cobalt-precorrin 8 + S-Adenosyl-L-homocysteine (R07775, EC 2.1.1.289). Catalysed by precorrin-6B C5,15-methyltransferase / cobalt-precorrin-6B C5,C15-methyltransferase: cobL.
12) Cobalt-precorrin 8 <=> Cobyrinate (R05814, EC 5.4.99.60). Catalysed by precorrin-8X/cobalt-precorrin-8 methylmutase: cobH (BLASA_1263).
13) Cobyrinate <=> Cob(II)yrinate a,c diamide. Cobyrinate + 2 L-Glutamine + 2 ATP + 2 H2O <=> Cob(II)yrinate a,c diamide + 2 L-Glutamate + 2 ADP + 2 Orthophosphate (R05815, EC 6.3.5.11). Catalysed by cobyrinic acid a,c-diamide synthase: cobB (BLASA_1254).

Cobalamin biosynthesis, aerobic, uroporphyrinogen III => precorrin 2 => cobyrinate a,c-diamide (module M00925, partly present):
1) Uroporphyrinogen III <=> Precorrin 2. Reaction R03194 (BLASA_0532, cobA, hemD), as in step 6 of module M00846.
2) Precorrin 2 <=> Precorrin 3A. S-Adenosyl-L-methionine + Precorrin 2 <=> S-Adenosyl-L-homocysteine + Precorrin 3A + H+ (R03948, EC 2.1.1.130). Catalysed by precorrin-2 C20-methyltransferase / precorrin-3B C17-methyltransferase: cobIJ.
3) Precorrin 3A <=> Precorrin 3B. Precorrin 3A + Oxygen + NADH + H+ <=> Precorrin 3B + NAD+ + H2O (R05217, EC 1.14.13.83). Catalysed by precorrin-3B synthase: cobG (BLASA_1265).
4) Precorrin 3B <=> Precorrin 4. S-Adenosyl-L-methionine + Precorrin 3B <=> S-Adenosyl-L-homocysteine + Precorrin 4 (R05180, EC 2.1.1.131). Catalysed by precorrin-2 C20-methyltransferase / precorrin-3B C17-methyltransferase: cobIJ.
5) Precorrin 4 <=> Precorrin 5. S-Adenosyl-L-methionine + Precorrin 4 <=> S-Adenosyl-L-homocysteine + Precorrin 5 (R05181, EC 2.1.1.133). Catalysed by precorrin-4/cobalt-precorrin-4 C11-methyltransferase: cobM.
6) Precorrin 5 <=> Precorrin 6X. Reaction R05219. No gene is listed for this step.
7) Precorrin 6X <=> Precorrin 6Y. Precorrin 6Y + NADP+ <=> Precorrin 6X + NADPH + H+ (R05150, EC 1.3.1.54). Catalysed by precorrin-6A/cobalt-precorrin-6A reductase: cobK.
8) Precorrin 6Y <=> Precorrin 8X. 2 S-Adenosyl-L-methionine + Precorrin 6Y <=> 2 S-Adenosyl-L-homocysteine + Precorrin 8X + CO2 (R05149, EC 2.1.1.132). Catalysed by precorrin-6B C5,15-methyltransferase / cobalt-precorrin-6B C5,C15-methyltransferase: cobL.
9) Precorrin 8X <=> Hydrogenobyrinate (R05177, EC 5.4.99.61). Catalysed by precorrin-8X/cobalt-precorrin-8 methylmutase: cobH.
10) Hydrogenobyrinate <=> Hydrogenobyrinate a,c diamide. Hydrogenobyrinate + 2 L-Glutamine + 2 ATP + 2 H2O <=> Hydrogenobyrinate a,c diamide + 2 Orthophosphate + 2 L-Glutamate + 2 ADP (R05224, EC 6.3.5.9). Catalysed by cobyrinic acid a,c-diamide synthase: cobB.
11) Hydrogenobyrinate a,c diamide <=> Cob(II)yrinate a,c diamide. Hydrogenobyrinate a,c diamide + Cobalt ion + ATP + H2O <=> Cob(II)yrinate a,c diamide + Orthophosphate + ADP + H+ (R05227, EC 6.6.1.2). Catalysed by cobaltochelatase CobN: cobN (BLASA_1266).

Heme biosynthesis, plants and bacteria, glutamate => heme (module M00121, partly present):
1) L-Glutamate <=> L-Glutamyl-tRNA(Glu). tRNA(Glu) + L-Glutamate + ATP <=> L-Glutamyl-tRNA(Glu) + Diphosphate + AMP (R05578, EC 6.1.1.17). Catalysed by glutamyl-tRNA synthetase: gltX (BLASA_3839).
2) L-Glutamyl-tRNA(Glu) <=> (S)-4-Amino-5-oxopentanoate. Reaction R04109 (hemA), as in step 1 of module M00926.
3) (S)-4-Amino-5-oxopentanoate <=> 5-Aminolevulinate. Reaction R02272 (hemL), as in step 2 of module M00926.
4) 5-Aminolevulinate <=> Porphobilinogen. Reaction R00036 (hemB), as in step 3 of module M00926.
5) Porphobilinogen <=> Hydroxymethylbilane. Reaction R00084 (hemC), as in step 4 of module M00926.
6) Hydroxymethylbilane <=> Uroporphyrinogen III. Reaction R03165 (BLASA_2426, hemD), as in step 5 of module M00926.
7) Uroporphyrinogen III <=> Coproporphyrinogen III. Reaction R03197 (hemE), as in step 6 of module M00926.
8) Coproporphyrinogen III <=> Protoporphyrinogen IX. Reaction R03220 or R06895. No gene is listed for this step.
9) Protoporphyrinogen IX <=> Protoporphyrin. Protoporphyrinogen IX + 3 Oxygen <=> Protoporphyrin + 3 Hydrogen peroxide (R03222, EC 1.3.3.4). Catalysed by protoporphyrinogen/coproporphyrinogen III oxidase: BLASA_3275.
10) Protoporphyrin <=> Heme. Protoporphyrin + Fe2+ <=> Heme + 2 H+ (R00310, EC 4.98.1.1). Catalysed by protoporphyrin/coproporphyrin ferrochelatase: hemH.

Riboflavin biosynthesis, plants and bacteria, GTP => riboflavin/FMN/FAD (module M00125, partly present):
1) GTP <=> 2,5-Diamino-6-(5-phospho-D-ribosylamino)pyrimidin-4(3H)-one. GTP + 4 H2O <=> Formate + 2,5-Diamino-6-(5-phospho-D-ribosylamino)pyrimidin-4(3H)-one + 2 Orthophosphate (R00425, EC 3.5.4.25). Catalysed by 3,4-dihydroxy 2-butanone 4-phosphate synthase / GTP cyclohydrolase II: ribBA (BLASA_1399), ribBA2 (BLASA_1441), ribBA3 (BLASA_2380), ribBA4 (BLASA_2850).
2) 2,5-Diamino-6-(5-phospho-D-ribosylamino)pyrimidin-4(3H)-one <=> 5-Amino-6-(5'-phosphoribosylamino)uracil. 2,5-Diamino-6-(5-phospho-D-ribosylamino)pyrimidin-4(3H)-one + H2O <=> 5-Amino-6-(5'-phosphoribosylamino)uracil + Ammonia (R03459, EC 3.5.4.26). Catalysed by diaminohydroxyphosphoribosylaminopyrimidine deaminase / 5-amino-6-(5-phosphoribosylamino)uracil reductase: ribD (BLASA_2378).
3) 5-Amino-6-(5'-phosphoribosylamino)uracil <=> 5-Amino-6-(5'-phospho-D-ribitylamino)uracil. 5-Amino-6-(5'-phospho-D-ribitylamino)uracil + NADP+ <=> 5-Amino-6-(5'-phosphoribosylamino)uracil + NADPH + H+ (R03458, EC 1.1.1.193). Catalysed by diaminohydroxyphosphoribosylaminopyrimidine deaminase / 5-amino-6-(5-phosphoribosylamino)uracil reductase: ribD.
4) 5-Amino-6-(5'-phospho-D-ribitylamino)uracil <=> 5-Amino-6-(1-D-ribitylamino)uracil. Reaction R07280. No gene is listed for this step.
5) New starting compound: D-Ribulose 5-phosphate <=> L-3,4-Dihydroxybutan-2-one 4-phosphate. D-Ribulose 5-phosphate <=> L-3,4-Dihydroxybutan-2-one 4-phosphate + Formate (R07281, EC 4.1.99.12). Catalysed by 3,4-dihydroxy 2-butanone 4-phosphate synthase / GTP cyclohydrolase II: ribBA, ribBA2, ribBA3, ribBA4.
6) 5-Amino-6-(1-D-ribitylamino)uracil + L-3,4-Dihydroxybutan-2-one 4-phosphate <=> 6,7-Dimethyl-8-(D-ribityl)lumazine. 5-Amino-6-(1-D-ribitylamino)uracil + L-3,4-Dihydroxybutan-2-one 4-phosphate <=> 6,7-Dimethyl-8-(D-ribityl)lumazine + 2 H2O + Orthophosphate (R04457, EC 2.5.1.78). Catalysed by 6,7-dimethyl-8-ribityllumazine synthase: ribH (BLASA_2381).
7) 6,7-Dimethyl-8-(D-ribityl)lumazine <=> Riboflavin. 2 6,7-Dimethyl-8-(D-ribityl)lumazine <=> Riboflavin + 5-Amino-6-(1-D-ribitylamino)uracil (R00066, EC 2.5.1.9). Catalysed by riboflavin synthase: ribE (BLASA_2379).
8) Riboflavin <=> FMN. ATP + Riboflavin <=> ADP + FMN (R00549, EC 2.7.1.26). Catalysed by riboflavin kinase / FMN adenylyltransferase: ribF (BLASA_3733).
9) FMN <=> FAD. ATP + FMN <=> Diphosphate + FAD (R00161, EC 2.7.7.2). Catalysed by riboflavin kinase / FMN adenylyltransferase: ribF.

Deoxyribonucleotide biosynthesis, ADP/GDP/CDP/UDP => dATP/dGTP/dCTP/dUTP (module M00053, partly present):
1) ADP <=> dADP. dADP + Thioredoxin disulfide + H2O <=> Thioredoxin + ADP (R02017, EC 1.17.4.1). Catalysed by ribonucleoside-diphosphate reductase alpha chain: nrdJ (BLASA_3657).
2) dADP <=> dATP. ATP + dADP <=> ADP + dATP (R01137, EC 2.7.4.6). Catalysed by nucleoside-diphosphate kinase: ndk.
3) New starting compound: GDP <=> dGDP. dGDP + Thioredoxin disulfide + H2O <=> GDP + Thioredoxin (R02019, EC 1.17.4.1). Catalysed by ribonucleoside-diphosphate reductase alpha chain: nrdJ.
4) dGDP <=> dGTP. ATP + dGDP <=> ADP + dGTP (R01857, EC 2.7.4.6). Catalysed by nucleoside-diphosphate kinase: ndk.
5) New starting compound: CDP <=> dCDP. dCDP + Thioredoxin disulfide + H2O <=> Thioredoxin + CDP (R02024, EC 1.17.4.1). Catalysed by ribonucleoside-diphosphate reductase alpha chain: nrdJ.
6) dCDP <=> dCTP. ATP + dCDP <=> ADP + dCTP (R02326, EC 2.7.4.6). Catalysed by nucleoside-diphosphate kinase: ndk.
7) New starting compound: UDP <=> dUDP. dUDP + Thioredoxin disulfide + H2O <=> Thioredoxin + UDP (R02018, EC 1.17.4.1). Catalysed by ribonucleoside-diphosphate reductase alpha chain: nrdJ.
8) dUDP <=> dUTP. ATP + dUDP <=> ADP + dUTP (R02331, EC 2.7.4.6). Catalysed by nucleoside-diphosphate kinase: ndk.

Leucine degradation, leucine => acetoacetate + acetyl-CoA (module M00036, partly present):
1) L-Leucine <=> 4-Methyl-2-oxopentanoate. L-Leucine + 2-Oxoglutarate <=> 4-Methyl-2-oxopentanoate + L-Glutamate (R01090, EC 2.6.1.42). Catalysed by branched-chain amino acid aminotransferase: ilvE.
2) 4-Methyl-2-oxopentanoate + Enzyme N6-(lipoyl)lysine => [Dihydrolipoyllysine-residue (2-methylpropanoyl)transferase] S-(3-methylbutanoyl)dihydrolipoyllysine. 4-Methyl-2-oxopentanoate + Thiamin diphosphate <=> 3-Methyl-1-hydroxybutyl-ThPP + CO2 (R07601, EC 1.2.4.4). Catalysed by 2-oxoisovalerate dehydrogenase E1 component subunit alpha: pdhA (BLASA_4719); 2-oxoisovalerate dehydrogenase E1 component subunit beta: pdhB (BLASA_4718); 2-oxoisovalerate dehydrogenase E1 component: BLASA_1451. Then: 3-Methyl-1-hydroxybutyl-ThPP + Enzyme N6-(lipoyl)lysine <=> [Dihydrolipoyllysine-residue (2-methylpropanoyl)transferase] S-(3-methylbutanoyl)dihydrolipoyllysine + Thiamin diphosphate (R07602, EC 1.2.4.4). Catalysed by 2-oxoisovalerate dehydrogenase E1 component subunit alpha: pdhA; 2-oxoisovalerate dehydrogenase E1 component subunit beta: pdhB; 2-oxoisovalerate dehydrogenase E1 component: BLASA_1451.
3) [Dihydrolipoyllysine-residue (2-methylpropanoyl)transferase] S-(3-methylbutanoyl)dihydrolipoyllysine <=> 3-Methylbutanoyl-CoA + Enzyme N6-(dihydrolipoyl)lysine. 3-Methylbutanoyl-CoA + Enzyme N6-(dihydrolipoyl)lysine <=> CoA + [Dihydrolipoyllysine-residue (2-methylpropanoyl)transferase] S-(3-methylbutanoyl)dihydrolipoyllysine (R04097, EC 2.3.1.168). Catalysed by 2-oxoisovalerate dehydrogenase E2 component (dihydrolipoyl transacylase): pdhC (BLASA_4717).
4) Enzyme N6-(dihydrolipoyl)lysine <=> Enzyme N6-(lipoyl)lysine. Reaction R07618 (bfmBC), as in step 6 of module M00009.
5) From the product of step 3: 3-Methylbutanoyl-CoA <=> 3-Methylcrotonyl-CoA. 3-Methylbutanoyl-CoA + FAD <=> 3-Methylcrotonyl-CoA + FADH2 (R04095, EC 1.3.8.7). Catalysed by acyl-CoA dehydrogenase: BLASA_1536, BLASA_2740, BLASA_3566, BLASA_3588, BLASA_4854, BLASA_4879.
6) 3-Methylcrotonyl-CoA <=> 3-Methylglutaconyl-CoA. ATP + 3-Methylcrotonyl-CoA + HCO3- <=> ADP + Orthophosphate + 3-Methylglutaconyl-CoA (R04138, EC 6.4.1.4). Catalysed by 3-methylcrotonyl-CoA carboxylase alpha subunit: BLASA_1277; 3-methylcrotonyl-CoA carboxylase beta subunit: BLASA_1276.
7) 3-Methylglutaconyl-CoA <=> (S)-3-Hydroxy-3-methylglutaryl-CoA. Reaction R02085. No gene is listed for this step.
8) (S)-3-Hydroxy-3-methylglutaryl-CoA <=> Acetoacetate. (S)-3-Hydroxy-3-methylglutaryl-CoA <=> Acetyl-CoA + Acetoacetate (R01360, EC 4.1.3.4). Catalysed by hydroxymethylglutaryl-CoA lyase: BLASA_4991.

Menaquinone biosynthesis, chorismate (+ polyprenyl-PP) => menaquinol (module M00116, partly present):
1) Chorismate <=> Isochorismate (R01717, EC 5.4.4.2). Catalysed by menaquinone-specific isochorismate synthase: entC (BLASA_4457).
2) Isochorismate <=> 2-Succinyl-5-enolpyruvyl-6-hydroxy-3-cyclohexene-1-carboxylate. Isochorismate + 2-Oxoglutarate <=> 2-Succinyl-5-enolpyruvyl-6-hydroxy-3-cyclohexene-1-carboxylate + CO2 (R08165, EC 2.2.1.9). Catalysed by 2-succinyl-5-enolpyruvyl-6-hydroxy-3-cyclohexene-1-carboxylate synthase: menD (BLASA_4458).
3) 2-Succinyl-5-enolpyruvyl-6-hydroxy-3-cyclohexene-1-carboxylate <=> (1R,6R)-6-Hydroxy-2-succinylcyclohexa-2,4-diene-1-carboxylate. Reaction R08166. No gene is listed for this step.
4) (1R,6R)-6-Hydroxy-2-succinylcyclohexa-2,4-diene-1-carboxylate <=> 2-Succinylbenzoate. 2-Succinylbenzoate + H2O <=> (1R,6R)-6-Hydroxy-2-succinylcyclohexa-2,4-diene-1-carboxylate (R04031, EC 4.2.1.113). Catalysed by o-succinylbenzoate synthase: menC2 (BLASA_4459).
